Glycerolipid metabolism in Burkholderia pseudomallei K96243
Subsystem of Burkholderia pseudomallei K96243 (ModelSEED/ProjectNotebooks), a genome-scale metabolic model of Burkholderia pseudomallei K96243. It holds 4 reactions and 10 genes.
The model file names no subsystems; reactions are grouped by the subsystem or pathway that their identifiers have in BiGG, VMH, KEGG or MetaCyc, so a group may be only a fragment of its pathway.

- Glycerone + ATP <-> Glycerone-phosphate + ADP in the cytosol. ATP:glycerone phosphotransferase (EC 2.7.1.29), encoded by peg_595 or peg_596 or peg_4645.
- NAD + Glycerol <-> H+ + NADH + D-Glyceraldehyde in the cytosol. Glycerol:NAD+ oxidoreductase (EC 1.1.1.-, 1.1.1.1, 1.1.1.21), encoded by peg_1993 or peg_581 or peg_4926 or peg_1967.
- NAD + H2O + D-Glyceraldehyde <-> 2 H+ + Glycerate + NADH in the cytosol. D-Glyceraldehyde:NAD+ oxidoreductase (EC 1.2.1.3), encoded by peg_5217 or peg_3141.
- Glycerol + ATP <-> Glycerol-3-phosphate + ADP in the cytosol. ATP:glycerol 3-phosphotransferase (EC 2.7.1.30), encoded by peg_2520.